SRR22360815_bin.4 (ParkinsonLab/Chicken_microbiome): glyoxylate assimilation
Organism: an organism or community that the file does not name
3 reactions and 1 gene.

reaction | equation | compartment | EC | gene rule | PMID
Acetyl-CoA carbon-dioxide ligase | Acetyl-CoA + carboxybiotin → Malonyl-CoA + BIOT | cytosol | 2.1.3.15 | - | -
biotin-carboxyl-carrier-protein:carbon-dioxide ligase (ADP-forming) | ATP + H2CO3 + Holo-[carboxylase] → Phosphate + H+ + ADP + Carboxybiotin-carboxyl-carrier protein | cytosol | 6.3.4.14 | k141_49352_2655_3980 | -
Acetyl-CoA:carbon-dioxide ligase (ADP-forming) | Acetyl-CoA + Carboxybiotin-carboxyl-carrier protein → Malonyl-CoA + Holo-[carboxylase] | cytosol | 2.1.3.15 | - | -